One subsystem of AGORA 1.03 Coprococcus eutactus ATCC 27759, a genome-scale metabolic model of Coprococcus eutactus ATCC 27759: 15 reactions and 17 genes.

- 2 ATP + L-glutamine + H2O + Bicarbonate → 2 ADP + Carbamoyl phosphate + L-glutamate(1-) + 2 H+ + phosphate in the cytosol. Carbamoyl-Phosphate Synthase (Glutamine-Hydrolysing) (EC 6.3.5.5), encoded by (411474.6.peg.2049 and 411474.6.peg.2050) or 411474.6.peg.2090.
- L-aspartate(1-) + Carbamoyl phosphate → N-Carbamoyl-L-aspartate + H+ + phosphate in the cytosol. aspartate carbamoyltransferase (EC 2.1.3.2), encoded by 411474.6.peg.1840.
- (S)-dihydroorotate + H2O ⇌ N-Carbamoyl-L-aspartate + H+ in the cytosol. Dihydroorotase (EC 3.5.2.3), encoded by 411474.6.peg.2495.
- ATP + L-glutamine + H2O + UTP → ADP + CTP + L-glutamate(1-) + 2 H+ + phosphate in the cytosol. CTP Synthase (Glutamine) (EC 6.3.4.2), encoded by 411474.6.peg.2375.
- (S)-dihydroorotate + Ubiquinone-8 → Orotate + Ubiquinol-8 in the cytosol. dihydoorotic acid dehydrogenase (quinone8), encoded by 411474.6.peg.2508 and 411474.6.peg.2509.
- Orotate + 5-Phospho-alpha-D-ribose 1-diphosphate → Orotidine 5-phosphate + Diphosphate in the cytosol. Orotidine-5-phosphate pyrophosphate phosphoribosyltransferase, encoded by 411474.6.peg.2510.
- H+ + Orotidine 5-phosphate → CO2 + UMP in the cytosol. Orotidine-5-Phosphate Decarboxylase (EC 4.1.1.23), encoded by 411474.6.peg.2507.
- (S)-dihydroorotate + Menaquinone 8 → Menaquinol 8 + Orotate in the cytosol. dihydroorotic acid (menaquinone-8), encoded by 411474.6.peg.2508 and 411474.6.peg.2509.
- (S)-dihydroorotate + Fumarate → Orotate + Succinate in the cytosol. Fumarate dependent DHORD (EC 1.3.98.1), no gene assigned.
- (S)-dihydroorotate + O2 → Hydrogen peroxide + Orotate in the cytosol. (S)-Dihydroorotateoxygen oxidoreductase (EC 1.3.99.11), encoded by 411474.6.peg.2508 and 411474.6.peg.2509.
- ATP + Uridine → ADP + H+ + UMP in the cytosol. Uridine Kinase (ATP:Uridine) (EC 2.7.1.213, 2.7.1.48), encoded by 411474.6.peg.381.
- GTP + Uridine → GDP + H+ + UMP in the cytosol. uridine kinase (GTP:Uridine) (EC 2.7.1.48), encoded by 411474.6.peg.381.
- ITP(3-) + Uridine → H+ + IDP(3-) + UMP in the cytosol. Urik3 (EC 2.7.1.48), encoded by 411474.6.peg.381.
- dTTP + Uridine → dTDP + H+ + UMP in the cytosol. uridine kinase (dTTP:Uridine), no gene assigned.
- alpha-D-Ribose 5-phosphate + uracil ⇌ H2O + Pseudouridine 5-phosphate in the cytosol. yUMP synthetase, encoded by (411474.6.peg.1122 and 411474.6.peg.1165 and 411474.6.peg.20) or (411474.6.peg.1266 and 411474.6.peg.748) or (411474.6.peg.1266 and 411474.6.peg.841).

Subsystem: Pyrimidine synthesis